One subsystem of 585528.11 (emmamglass/Gardnerella_Pangenome), a genome-scale metabolic model of Gardnerella vaginalis ATCC 14018 = JCM 11026: 7 reactions and 9 genes.
The model file names no subsystems; reactions are grouped by the subsystem or pathway that their identifiers have in BiGG, VMH, KEGG or MetaCyc, so a group may be only a fragment of its pathway.
Gene identifiers with a prefix, such as gvg:HMPREF0421_20592, appear to be sequence matches in KEGG and can belong to other species.

- Glycerol-3-phosphate + H2O → Glycerol + Phosphate in the cytosol. Sn-Glycerol-3-Phosphate Phosphohydrolase (EC 3.1.3.21), encoded by gvg:HMPREF0421_20592 or goq:ACH46_11765.
- Triglyceride + H2O ⇌ 1,2-Diacyl-sn-glycerol + Fatty acid + H+ in the cytosol. Triacylglycerol acylhydrolase (EC 3.1.1.3), encoded by pbw:D172_005850.
- Phosphatidylglycerol + Diglucosyl-diacylglycerol ⇌ Glycerophosphoglycoglycerolipid + 1,2-Diacyl-sn-glycerol in the cytosol. Phosphatidylglycerol:Membrane-Derived-Oligosaccharide-D-Glucose Glycerophosphotransferase (EC 2.7.8.20), encoded by ctet:BN906_02139.
- 1,2-Diacyl-sn-glycerol + ATP ⇌ ADP + 1,2-diacyl-sn-glycerol 3-phosphate + H+ in the cytosol. ATP:1,2-diacylglycerol 3-phosphotransferase (EC 2.7.1.107), encoded by bdn:BBDE_0462 or apr:Apre_0330.
- CoA + 2 H+ + 1,2-diacyl-sn-glycerol 3-phosphate ⇌ 1-Acyl-sn-glycerol 3-phosphate + Acyl-CoA in the cytosol. Acyl-Coa:1-Acyl-Sn-Glycerol-3-Phosphate 2-O-Acyltransferase (EC 2.3.1.51), encoded by gvg:HMPREF0421_20601 or asla:NCTC11923_01548.
- H2O + 1,2-Diacyl-sn-glycerol ⇌ Carboxylic acid + Glyceride + H+ in the cytosol. Diacylglycerol Acylhydrolase (EC 3.1.1.3, 3.1.1.79), encoded by pbw:D172_005850.
- UDP-glucose + 1,2-Diacyl-sn-glycerol ⇌ Glcbeta1->3acyl2Gro + UDP in the cytosol. UDPglucose:1,2-diacylglycerol 3-D-glucosyltransferase (EC 2.4.1.157, 2.4.1.336), encoded by gvg:HMPREF0421_20434.

Subsystem: Glycerolipid metabolism